A KEGG organism pathway
Organism: Haloferax volcanii wsp1 (Prokaryotes > Archaea > Methanobacteriota > Haloferax)
The steps and any description are KEGG's general ones. This genome's genes are matched to them by orthology.

[Reaction sequence 1]
(1) UMP <=> UDP. ATP + UMP <=> ADP + UDP (R00158, EC 2.7.4.22). Catalysed by uridylate kinase: G3A49_12330.
(2) UDP <=> UTP. ATP + UDP <=> ADP + UTP (R00156, EC 2.7.4.6). Catalysed by nucleoside-diphosphate kinase: ndk (G3A49_17390).
(3) UTP => CTP. ATP + UTP + Ammonia <=> ADP + Orthophosphate + CTP (R00571, EC 6.3.4.2). Catalysed by CTP synthase: pyrG (G3A49_16830). Alternatively: ATP + UTP + L-Glutamine + H2O <=> ADP + Orthophosphate + CTP + L-Glutamate (R00573, EC 6.3.4.2). Catalysed by CTP synthase: pyrG.
(4) CTP <=> CDP. ATP + CDP <=> ADP + CTP (R00570, EC 2.7.4.6). Catalysed by nucleoside-diphosphate kinase: ndk.

[Reaction sequence 2]
(1) IMP => N6-(1,2-Dicarboxyethyl)-AMP. GTP + IMP + L-Aspartate <=> GDP + Orthophosphate + N6-(1,2-Dicarboxyethyl)-AMP (R01135, EC 6.3.4.4). Catalysed by adenylosuccinate synthase: G3A49_08880.
(2) N6-(1,2-Dicarboxyethyl)-AMP => AMP. N6-(1,2-Dicarboxyethyl)-AMP <=> Fumarate + AMP (R01083, EC 4.3.2.2). Catalysed by adenylosuccinate lyase: purB (G3A49_08650).
(3) AMP <=> ADP. ATP + AMP <=> 2 ADP (R00127, EC 2.7.4.3). Catalysed by adenylate kinase: G3A49_15895; adenylate kinase: G3A49_09675.
(4) ADP <=> ATP. ATP + NDP <=> ADP + Nucleoside triphosphate (R00331, EC 2.7.4.6). Catalysed by nucleoside-diphosphate kinase: ndk.

[Reaction sequence 3]
(1) ADP => dADP. dADP + Thioredoxin disulfide + H2O <=> Thioredoxin + ADP (R02017, EC 1.17.4.1). Catalysed by ribonucleoside-diphosphate reductase alpha chain: G3A49_15485.
(2) dADP <=> dATP. ATP + dADP <=> ADP + dATP (R01137, EC 2.7.4.6). Catalysed by nucleoside-diphosphate kinase: ndk.
(3) New starting compound: GDP => dGDP. dGDP + Thioredoxin disulfide + H2O <=> GDP + Thioredoxin (R02019, EC 1.17.4.1). Catalysed by ribonucleoside-diphosphate reductase alpha chain: G3A49_15485.
(4) dGDP <=> dGTP. ATP + dGDP <=> ADP + dGTP (R01857, EC 2.7.4.6). Catalysed by nucleoside-diphosphate kinase: ndk.
(5) New starting compound: CDP => dCDP. dCDP + Thioredoxin disulfide + H2O <=> Thioredoxin + CDP (R02024, EC 1.17.4.1). Catalysed by ribonucleoside-diphosphate reductase alpha chain: G3A49_15485.
(6) dCDP <=> dCTP. ATP + dCDP <=> ADP + dCTP (R02326, EC 2.7.4.6). Catalysed by nucleoside-diphosphate kinase: ndk.
(7) New starting compound: UDP <=> dUDP. dUDP + Thioredoxin disulfide + H2O <=> Thioredoxin + UDP (R02018, EC 1.17.4.1). Catalysed by ribonucleoside-diphosphate reductase alpha chain: G3A49_15485.
(8) dUDP <=> dUTP. ATP + dUDP <=> ADP + dUTP (R02331, EC 2.7.4.6). Catalysed by nucleoside-diphosphate kinase: ndk.

[Reaction sequence 4]
(1) UDP <=> dUDP. Reaction R02018 (G3A49_15485), as in step 7 of reaction sequence 3.
(2) dUDP <=> dUTP. Reaction R02331 (ndk), as in step 8 of reaction sequence 3.
(3) dUTP => dUMP. dUTP + H2O <=> dUMP + Diphosphate (R02100, EC 3.6.1.23). Catalysed by dUTP diphosphatase: G3A49_12770.
(4) dUMP => dTMP. dUMP + 5,10-Methylenetetrahydrofolate <=> Dihydrofolate + dTMP (R02101, EC 2.1.1.45). Catalysed by thymidylate synthase: thyA (G3A49_18430).
(5) dTMP => dTDP. ATP + dTMP <=> ADP + dTDP (R02094, EC 2.7.4.9). Catalysed by dTMP kinase: G3A49_14475.
(6) dTDP <=> dTTP. ATP + dTDP <=> ADP + dTTP (R02093, EC 2.7.4.6). Catalysed by nucleoside-diphosphate kinase: ndk.

[Reaction sequence 5 (genes listed for only part of it)]
(1) IMP => Xanthosine 5'-phosphate. IMP + NAD+ + H2O <=> Xanthosine 5'-phosphate + NADH + H+ (R01130, EC 1.1.1.205). Catalysed by IMP dehydrogenase: G3A49_06000, guaB (G3A49_09555).
(2) Xanthosine 5'-phosphate => GMP. ATP + Xanthosine 5'-phosphate + Ammonia <=> AMP + Diphosphate + GMP (R01230, EC 6.3.5.2). Catalysed by GMP synthase (glutamine-hydrolysing): G3A49_01430, G3A49_02515, G3A49_03305, guaA (G3A49_16835). Alternatively: ATP + Xanthosine 5'-phosphate + L-Glutamine + H2O <=> AMP + Diphosphate + GMP + L-Glutamate (R01231, EC 6.3.5.2). Catalysed by GMP synthase (glutamine-hydrolysing): G3A49_01430, G3A49_02515, G3A49_03305, guaA.
(3) GMP <=> GDP. Reaction R00332. No gene is listed for this step.
(4) GDP <=> GTP. ATP + GDP <=> ADP + GTP (R00330, EC 2.7.4.6). Catalysed by nucleoside-diphosphate kinase: ndk.

[Further reactions]
IMP => Inosine. IMP + H2O <=> Inosine + Orthophosphate (R01126, EC 3.1.3.5). Catalysed by 5'/3'-nucleotidase: surE (G3A49_06265), surE (G3A49_09780); 5'-nucleotidase / UDP-sugar diphosphatase: G3A49_17120.
AMP => Adenosine. AMP + H2O <=> Adenosine + Orthophosphate (R00183, EC 3.1.3.5). Catalysed by 5'/3'-nucleotidase: surE; 5'-nucleotidase / UDP-sugar diphosphatase: G3A49_17120.
GMP => Guanosine. GMP + H2O <=> Guanosine + Orthophosphate (R01227, EC 3.1.3.5). Catalysed by 5'/3'-nucleotidase: surE; 5'-nucleotidase / UDP-sugar diphosphatase: G3A49_17120.
Guanosine <=> Guanine. Guanosine + Orthophosphate <=> Guanine + alpha-D-Ribose 1-phosphate (R02147, EC 2.4.2.15). Catalysed by guanosine phosphorylase: G3A49_16765.
Adenine <=> AMP. AMP + Diphosphate <=> Adenine + 5-Phospho-alpha-D-ribose 1-diphosphate (R00190, EC 2.4.2.7). Catalysed by adenine phosphoribosyltransferase: G3A49_01885, G3A49_08590, G3A49_14675.
AMP => Adenine. AMP + Orthophosphate <=> Adenine + D-Ribose 1,5-bisphosphate (R10836, EC 2.4.2.57). Catalysed by AMP phosphorylase: G3A49_04810.
dGMP => Deoxyguanosine. dGMP + H2O <=> Deoxyguanosine + Orthophosphate (R01968, EC 3.1.3.5). Catalysed by 5'/3'-nucleotidase: surE; 5'-nucleotidase / UDP-sugar diphosphatase: G3A49_17120.
Uracil => UMP. UMP + Diphosphate <=> Uracil + 5-Phospho-alpha-D-ribose 1-diphosphate (R00966, EC 2.4.2.9). Catalysed by uracil phosphoribosyltransferase: upp (G3A49_00205).
UMP => Uridine. UMP + H2O <=> Uridine + Orthophosphate (R00963, EC 3.1.3.5). Catalysed by 5'/3'-nucleotidase: surE; 5'-nucleotidase / UDP-sugar diphosphatase: G3A49_17120.
Uridine => UMP. ATP + Uridine <=> ADP + UMP (R00964, EC 2.7.1.48). Catalysed by uridine kinase: udk (G3A49_17665).
UMP => Uracil. UMP + Orthophosphate <=> Uracil + D-Ribose 1,5-bisphosphate (R10838, EC 2.4.2.57). Catalysed by AMP phosphorylase: G3A49_04810.
Uridine => UMP. GTP + Uridine <=> GDP + UMP (R00968, EC 2.7.1.48). Catalysed by uridine kinase: udk.
Uridine <=> Uracil. Uridine + Orthophosphate <=> Uracil + alpha-D-Ribose 1-phosphate (R01876, EC 2.4.2.3). Catalysed by uridine phosphorylase: G3A49_11015.
CMP => Cytidine. CMP + H2O <=> Cytidine + Orthophosphate (R00511, EC 3.1.3.5). Catalysed by 5'/3'-nucleotidase: surE; 5'-nucleotidase / UDP-sugar diphosphatase: G3A49_17120.
Cytidine => CMP. ATP + Cytidine <=> ADP + CMP (R00513, EC 2.7.1.48). Catalysed by uridine kinase: udk.
CMP <=> CDP. ATP + CMP <=> ADP + CDP (R00512, EC 2.7.4.25). Catalysed by CMP/dCMP kinase: G3A49_15885.
CMP => Cytosine. CMP + Orthophosphate <=> Cytosine + D-Ribose 1,5-bisphosphate (R10837, EC 2.4.2.57). Catalysed by AMP phosphorylase: G3A49_04810.
Cytidine => CMP. GTP + Cytidine <=> GDP + CMP (R00517, EC 2.7.1.48). Catalysed by uridine kinase: udk.
Cytidine => Uridine. Cytidine + H2O <=> Uridine + Ammonia (R01878, EC 3.5.4.5). Catalysed by cytidine deaminase: cdd (G3A49_11025).
dUMP => dUDP. ATP + dUMP <=> ADP + dUDP (R02098, EC 2.7.4.9). Catalysed by dTMP kinase: G3A49_14475.
dUMP => Deoxyuridine. dUMP + H2O <=> Deoxyuridine + Orthophosphate (R02102, EC 3.1.3.5). Catalysed by 5'/3'-nucleotidase: surE; 5'-nucleotidase / UDP-sugar diphosphatase: G3A49_17120.
Deoxyuridine => dUMP. ATP + Deoxyuridine <=> ADP + dUMP (R02099, EC 2.7.1.21). Catalysed by thymidine kinase: G3A49_18310.
dCMP => Deoxycytidine. dCMP + H2O <=> Deoxycytidine + Orthophosphate (R01664, EC 3.1.3.5). Catalysed by 5'/3'-nucleotidase: surE; 5'-nucleotidase / UDP-sugar diphosphatase: G3A49_17120.
dCMP <=> dCDP. ATP + dCMP <=> ADP + dCDP (R01665, EC 2.7.4.25). Catalysed by CMP/dCMP kinase: G3A49_15885.
Deoxycytidine => Deoxyuridine. Deoxycytidine + H2O <=> Deoxyuridine + Ammonia (R02485, EC 3.5.4.5). Catalysed by cytidine deaminase: cdd.
dCTP => dUTP. dCTP + H2O <=> dUTP + Ammonia (R02325, EC 3.5.4.13). Catalysed by dCTP deaminase: G3A49_03375.
dTMP => Thymidine. dTMP + H2O <=> Thymidine + Orthophosphate (R01569, EC 3.1.3.5). Catalysed by 5'/3'-nucleotidase: surE; 5'-nucleotidase / UDP-sugar diphosphatase: G3A49_17120.
Thymidine => dTMP. ATP + Thymidine <=> ADP + dTMP (R01567, EC 2.7.1.21). Catalysed by thymidine kinase: G3A49_18310.
Xanthosine 5'-phosphate => Xanthosine. Xanthosine 5'-phosphate + H2O <=> Xanthosine + Orthophosphate (R02719, EC 3.1.3.5). Catalysed by 5'/3'-nucleotidase: surE; 5'-nucleotidase / UDP-sugar diphosphatase: G3A49_17120.
XTP => Xanthosine 5'-phosphate. XTP + H2O <=> Xanthosine 5'-phosphate + Diphosphate (R02720, EC 3.6.1.66). Catalysed by XTP/dITP diphosphohydrolase: G3A49_12470.
dIDP <=> dITP. ATP + dIDP <=> ADP + dITP (R03530, EC 2.7.4.6). Catalysed by nucleoside-diphosphate kinase: ndk.
dITP => 2'-Deoxyinosine 5'-phosphate. dITP + H2O <=> 2'-Deoxyinosine 5'-phosphate + Diphosphate (R03531, EC 3.6.1.66). Catalysed by XTP/dITP diphosphohydrolase: G3A49_12470.
2'-Deoxyinosine 5'-phosphate => Deoxyinosine. 2'-Deoxyinosine 5'-phosphate + H2O <=> Deoxyinosine + Orthophosphate (R12958, EC 3.1.3.5). Catalysed by 5'/3'-nucleotidase: surE; 5'-nucleotidase / UDP-sugar diphosphatase: G3A49_17120.
XTP => XDP. XTP + H2O <=> XDP + Orthophosphate (R12589, EC 3.6.1.73). Catalysed by inosine/xanthosine triphosphatase: yjjX (G3A49_04010).
ITP => IDP. ITP + H2O <=> IDP + Orthophosphate (R00719, EC 3.6.1.73). Catalysed by inosine/xanthosine triphosphatase: yjjX.
IDP <=> ITP. ATP + IDP <=> ADP + ITP (R00722, EC 2.7.4.6). Catalysed by nucleoside-diphosphate kinase: ndk.
dAMP <=> dADP. ATP + dAMP <=> ADP + dADP (R01547, EC 2.7.4.3). Catalysed by adenylate kinase: G3A49_15895; adenylate kinase: G3A49_09675.
dAMP => Deoxyadenosine. dAMP + H2O <=> Deoxyadenosine + Orthophosphate (R02088, EC 3.1.3.5). Catalysed by 5'/3'-nucleotidase: surE; 5'-nucleotidase / UDP-sugar diphosphatase: G3A49_17120.

The pathway described above: Nucleotide metabolism - Haloferax volcanii wsp1
KEGG pathway hale01232
Class: Pathway map

[Modules complete in this genome]
Adenine ribonucleotide biosynthesis, IMP => ADP,ATP (M00049)
Pyrimidine ribonucleotide biosynthesis, UMP => UDP/UTP,CDP/CTP (M00052)
